Cardiolipin Biosynthesis CL(18:0/22:6(4Z,7Z,10Z,13Z,16Z,19Z)/18:4(6Z,9Z,12Z,15Z)/18:4(6Z,9Z,12Z,15Z)) (SMP0213704)

Organism: Homo sapiens
Category: Metabolite Pathway / Metabolic

Summary
Cardiolipin (CL) is an important component of the inner mitochondrial membrane where it constitutes about 20% of the total lipid composition. It is essential for the optimal function of numerous enzymes that are involved in mitochondrial energy metabolism (Wikipedia). Cardiolipin biosynthesis occurs mainly in the mitochondria, but there also exists an alternative synthesis route for CDP-diacylglycerol that takes place in the endoplasmic reticulum. This second route may supplement this pathway. All membrane-localized enzymes are coloured dark green in the image. First, dihydroxyacetone phosphate (or glycerone phosphate) from glycolysis is used by the cytosolic enzyme glycerol-3-phosphate dehydrogenase [NAD(+)] to synthesize sn-glycerol 3-phosphate. Second, the mitochondrial outer membrane enzyme glycerol-3-phosphate acyltransferase esterifies an acyl-group to the sn-1 position of sn-glycerol 3-phosphate to form 1-acyl-sn-glycerol 3-phosphate (lysophosphatidic acid or LPA). Third, the enzyme 1-acyl-sn-glycerol-3-phosphate acyltransferase converts LPA into phosphatidic acid (PA or 1,2-diacyl-sn-glycerol 3-phosphate) by esterifying an acyl-group to the sn-2 position of the glycerol backbone. PA is then transferred to the inner mitochondrial membrane to continue cardiolipin synthesis. Fourth, magnesium-dependent phosphatidate cytidylyltransferase catalyzes the conversion of PA into CDP-diacylglycerol. Fifth, CDP-diacylglycerol--glycerol-3-phosphate 3-phosphatidyltransferase synthesizes phosphatidylglycerophosphate (PGP). Sixth, phosphatidylglycerophosphatase and protein-tyrosine phosphatase dephosphorylates PGP to form phosphatidylglycerol (PG). Last, cardiolipin synthase catalyzes the synthesis of cardiolipin by transferring a phosphatidyl group from a second CDP-diacylglycerol to PG. It requires a divalent metal cation cofactor.

Reactions among these elements
1. Dihydroxyacetone phosphate + NADH => Glycerol 3-phosphate + NAD; catalyst: Glycerol-3-phosphate dehydrogenase [NAD(+)], cytoplasmic (GPD1)
2. LysoPA(18:0/0:0) + Docosahexaenoyl-CoA => PA(18:0/22:6(4Z,7Z,10Z,13Z,16Z,19Z)) + Coenzyme A; catalyst: 1-Acyl-sn-glycerol-3-phosphate acyltransferase epsilon (AGPAT5)
3. Cytidine triphosphate + PA(18:0/22:6(4Z,7Z,10Z,13Z,16Z,19Z)) => Pyrophosphate + CDP-DG(18:0/22:6(4Z,7Z,10Z,13Z,16Z,19Z)); catalyst: Phosphatidate cytidylyltransferase 2 (CDS2)
4. CDP-DG(18:0/22:6(4Z,7Z,10Z,13Z,16Z,19Z)) + Glycerol 3-phosphate => PGP(18:0/22:6(4Z,7Z,10Z,13Z,16Z,19Z)) + Cytidine monophosphate; catalyst: CDP-diacylglycerol--glycerol-3-phosphate 3-phosphatidyltransferase, mitochondrial (PGS1)

Proteins
Glycerol-3-phosphate dehydrogenase [NAD(+)], cytoplasmic (GPD1, P21695); 1-Acyl-sn-glycerol-3-phosphate acyltransferase epsilon (AGPAT5, Q9NUQ2); Phosphatidate cytidylyltransferase 2 (CDS2, O95674); CDP-diacylglycerol--glycerol-3-phosphate 3-phosphatidyltransferase, mitochondrial (PGS1, Q32NB8); Phosphatidylglycerophosphatase and protein-tyrosine phosphatase 1 (PTPMT1, Q8WUK0); Cardiolipin synthase (CRLS1, Q9UJA2); Glycerol-3-phosphate acyltransferase

Genes in the diagram
GPAM

Metabolites
CDP-DG(18:0/22:6(4Z,7Z,10Z,13Z,16Z,19Z)); Coenzyme A; Cytidine monophosphate; Cytidine triphosphate; Dihydroxyacetone phosphate; Docosahexaenoyl-CoA; Glycerol 3-phosphate; Heptadecanoyl-CoA; Hydrogen Ion; LysoPA(18:0/0:0); NAD; NADH; PA(18:0/22:6(4Z,7Z,10Z,13Z,16Z,19Z)); PG(16:0/16:0); PGP(18:0/22:6(4Z,7Z,10Z,13Z,16Z,19Z)); Phosphate; Pyrophosphate; Water

References
PMID 16678169, PMID 21173190, PMID 22409430, PMID 16460752, PMID 24549054, PMID 7772607, PMID 14702039, PMID 17974005